One subsystem of KBase model GCF_001443605.1, a genome-scale metabolic model of Salinivirga cyanobacteriivorans: 5 reactions and 7 genes.
The model file names no subsystems; reactions are grouped by the subsystem or pathway that their identifiers have in BiGG, VMH, KEGG or MetaCyc, so a group may be only a fragment of its pathway.

reaction | equation | compartment | EC | gene rule | PMID
D-Fructose 1-phosphate D-glyceraldehyde-3-phosphate-lyase | D-fructose-1-phosphate ⇌ Glycerone-phosphate + D-Glyceraldehyde | cytosol | 4.1.2.13 | L21SP5_RS18275 | -
GDP-L-fucose:NADP+ 4-oxidoreductase (3,5-epimerizing) | NADP + GDP-L-fucose ⇌ NADPH + H+ + GDP-4-dehydro-D-rhamnose | cytosol | 1.1.1.271 | L21SP5_RS09645 | -
D-Mannose 6-phosphate 1,6-phosphomutase | D-mannose-6-phosphate ⇌ D-Mannose1-phosphate | cytosol | 5.4.2.8 | L21SP5_RS11580 and L21SP5_RS17060 | -
GDP:D-mannose-1-phosphate guanylyltransferase | GDP + D-Mannose1-phosphate ⇌ Phosphate + GDP-mannose | cytosol | 2.7.7.22 | L21SP5_RS12080 and L21SP5_RS07860 | -
GDP-mannose 4,6-hydro-lyase (GDP-4-dehydro-6-deoxy-D-mannose-forming) | GDP-mannose → H2O + GDP-4-dehydro-D-rhamnose | cytosol | 4.2.1.47 | L21SP5_RS09650 | -

Genes: L21SP5_RS09650, L21SP5_RS18275, L21SP5_RS12080, L21SP5_RS07860, L21SP5_RS09645, L21SP5_RS11580, L21SP5_RS17060

Subsystem: Fructose and mannose metabolism